BH (cumbof/muODE): L-phenylalanine biosynthesis I
Organism: an organism or community that the file does not name
11 reactions and 11 genes.

reaction | equation | compartment | EC | gene rule | PMID
L-Aspartate:2-oxoglutarate aminotransferase | 2-Oxoglutarate + L-Aspartate <=> L-Glutamate + Oxaloacetate | cytosol | 2.6.1.1, 2.6.1.57, 2.6.1.27 | CP136423_1_1343 or CP136423_1_1814 or CP136423_1_191 or CP136423_1_2643 or CP136423_1_3022 or CP136423_1_324 or CP136423_1_363 or CP136423_1_493 or CP136423_1_752 or CP136423_1_846 or CP136423_1_990 | -
L-Tryptophan:2-oxoglutarate aminotransferase | 2-Oxoglutarate + L-Tryptophan <=> L-Glutamate + Indolepyruvate | cytosol | 2.6.1.1, 2.6.1.57, 2.6.1.27 | CP136423_1_1343 or CP136423_1_1814 or CP136423_1_191 or CP136423_1_2643 or CP136423_1_3022 or CP136423_1_324 or CP136423_1_363 or CP136423_1_493 or CP136423_1_752 or CP136423_1_846 or CP136423_1_990 | -
L-Phenylalanine:2-oxoglutarate aminotransferase | 2-Oxoglutarate + L-Phenylalanine <=> L-Glutamate + Phenylpyruvate | cytosol | 2.6.1.1, 2.6.1.57, 2.6.1.27 | CP136423_1_1343 or CP136423_1_1814 or CP136423_1_191 or CP136423_1_2643 or CP136423_1_3022 or CP136423_1_324 or CP136423_1_363 or CP136423_1_493 or CP136423_1_752 or CP136423_1_846 or CP136423_1_990 | -
L-Tyrosine:2-oxoglutarate aminotransferase | 2-Oxoglutarate + L-Tyrosine <=> L-Glutamate + p-hydroxyphenylpyruvate | cytosol | 2.6.1.1, 2.6.1.57, 2.6.1.27 | CP136423_1_1343 or CP136423_1_1814 or CP136423_1_191 or CP136423_1_2643 or CP136423_1_3022 or CP136423_1_324 or CP136423_1_363 or CP136423_1_493 or CP136423_1_752 or CP136423_1_846 or CP136423_1_990 | -
L-Cysteine:2-oxoglutarate aminotransferase | 2-Oxoglutarate + L-Cysteine <=> L-Glutamate + Mercaptopyruvate | cytosol | 2.6.1.1, 2.6.1.57, 2.6.1.27 | CP136423_1_1343 or CP136423_1_1814 or CP136423_1_191 or CP136423_1_2643 or CP136423_1_3022 or CP136423_1_324 or CP136423_1_363 or CP136423_1_493 or CP136423_1_752 or CP136423_1_846 or CP136423_1_990 | -
L-Cysteate:2-oxoglutarate aminotransferase | 2-Oxoglutarate + L-Cysteate <=> L-Glutamate + 3-Sulfopyruvate | cytosol | 2.6.1.1, 2.6.1.57, 2.6.1.27 | CP136423_1_1343 or CP136423_1_1814 or CP136423_1_191 or CP136423_1_2643 or CP136423_1_3022 or CP136423_1_324 or CP136423_1_363 or CP136423_1_493 or CP136423_1_752 or CP136423_1_846 or CP136423_1_990 | -
3-Sulfino-L-alanine:2-oxoglutarate aminotransferase | 2-Oxoglutarate + 3-Sulfinoalanine <=> L-Glutamate + 3-Sulfinopyruvate | cytosol | 2.6.1.1, 2.6.1.57, 2.6.1.27 | CP136423_1_1343 or CP136423_1_1814 or CP136423_1_191 or CP136423_1_2643 or CP136423_1_3022 or CP136423_1_324 or CP136423_1_363 or CP136423_1_493 or CP136423_1_752 or CP136423_1_846 or CP136423_1_990 | -
5-Hydroxy-L-tryptophan:2-oxoglutarate aminotransferase | 2-Oxoglutarate + 5-Hydroxy-L-tryptophan <=> L-Glutamate + 5-Hydroxyindolepyruvate | cytosol | 2.6.1.1, 2.6.1.57, 2.6.1.27 | CP136423_1_1343 or CP136423_1_1814 or CP136423_1_191 or CP136423_1_2643 or CP136423_1_3022 or CP136423_1_324 or CP136423_1_363 or CP136423_1_493 or CP136423_1_752 or CP136423_1_846 or CP136423_1_990 | -
2-keto-4-methylthiobutyrate transamination | L-Glutamate + 4-methylthio 2-oxobutyrate <=> 2-Oxoglutarate + L-Methionine | cytosol | 2.6.1.1, 2.6.1.57, 2.6.1.27 | CP136423_1_1343 or CP136423_1_1814 or CP136423_1_191 or CP136423_1_2643 or CP136423_1_3022 or CP136423_1_324 or CP136423_1_363 or CP136423_1_493 or CP136423_1_752 or CP136423_1_846 or CP136423_1_990 | -
L-erythro-4-Hydroxyglutamate:2-oxoglutarate aminotransferase | 2-Oxoglutarate + (2S,4R)-2-amino-4-hydroxypentanedioate <=> L-Glutamate + (2R)-2-hydroxy-4-oxopentanedioate | cytosol | 2.6.1.1, 2.6.1.57, 2.6.1.27 | CP136423_1_1343 or CP136423_1_1814 or CP136423_1_191 or CP136423_1_2643 or CP136423_1_3022 or CP136423_1_324 or CP136423_1_363 or CP136423_1_493 or CP136423_1_752 or CP136423_1_846 or CP136423_1_990 | -
L-arogenate:2-oxoglutarate aminotransferase | Oxaloacetate + Pretyrosine <=> L-Aspartate + Prephenate | cytosol | 2.6.1.1, 2.6.1.57, 2.6.1.27 | CP136423_1_1343 or CP136423_1_1814 or CP136423_1_191 or CP136423_1_2643 or CP136423_1_3022 or CP136423_1_324 or CP136423_1_363 or CP136423_1_493 or CP136423_1_752 or CP136423_1_846 or CP136423_1_990 | -